A KEGG organism pathway
Organism: Klebsiella pneumoniae blaNDM-1 (Prokaryotes > Bacteria > Enterobacteria > Klebsiella)
The steps and any description are KEGG's general ones. This genome's genes are matched to them by orthology.

Reaction sequence 1:
1. 3-Phospho-D-glycerate => 3-Phosphonooxypyruvate. 3-Phospho-D-glycerate + NAD+ <=> 3-Phosphonooxypyruvate + NADH + H+ (R01513, EC 1.1.1.95). Catalysed by D-3-phosphoglycerate dehydrogenase / 2-oxoglutarate reductase: FH42_22170, FH42_24220, FH42_12710.
2. 3-Phosphonooxypyruvate => O-Phospho-L-serine. O-Phospho-L-serine + 2-Oxoglutarate <=> 3-Phosphonooxypyruvate + L-Glutamate (R04173, EC 2.6.1.52). Catalysed by phosphoserine aminotransferase: FH42_00575.
3. O-Phospho-L-serine => L-Serine. O-Phospho-L-serine + H2O <=> L-Serine + Orthophosphate (R00582, EC 3.1.3.3). Catalysed by phosphoserine phosphatase: serB (FH42_20745).

Reaction sequence 2 (genes listed for only part of it):
1. Glycine => L-Serine. 5,10-Methylenetetrahydrofolate + Glycine + H2O <=> Tetrahydrofolate + L-Serine (R00945, EC 2.1.2.1). Catalysed by glycine hydroxymethyltransferase: FH42_10485.
2. L-Serine => Hydroxypyruvate. Reaction R00588. No gene is listed for this step.
3. Hydroxypyruvate => D-Glycerate. Reaction R01388. No gene is listed for this step.
4. D-Glycerate => 2-Phospho-D-glycerate. D-Glycerate + ATP <=> 2-Phospho-D-glycerate + ADP (R08572, EC 2.7.1.165). Catalysed by glycerate 2-kinase: FH42_02155.
5. 2-Phospho-D-glycerate <=> Phosphoenolpyruvate. 2-Phospho-D-glycerate <=> Phosphoenolpyruvate + H2O (R00658, EC 4.2.1.11). Catalysed by enolase 1/2/3: eno (FH42_11635).
6. Phosphoenolpyruvate => Oxaloacetate. Orthophosphate + Oxaloacetate <=> H2O + Phosphoenolpyruvate + CO2 (R00345, EC 4.1.1.31). Catalysed by phosphoenolpyruvate carboxylase: FH42_17580.
7. Oxaloacetate => (S)-Malate. (S)-Malate + NAD+ <=> Oxaloacetate + NADH + H+ (R00342, EC 1.1.1.37). Catalysed by malate dehydrogenase: FH42_14545.
8. (S)-Malate => L-Malyl-CoA. Reaction R01256. No gene is listed for this step.
9. L-Malyl-CoA => Glyoxylate. Reaction R00473. No gene is listed for this step.
10. Glyoxylate => Glycine. Reaction R00588. No gene is listed for this step.

Reaction sequence 3 (genes listed for only part of it):
1. Formaldehyde => Glycerone. Reaction R01440. No gene is listed for this step.
2. Glycerone => Glycerone phosphate. Reaction R01011. No gene is listed for this step.
3. Glycerone phosphate <=> D-Fructose 1,6-bisphosphate. D-Fructose 1,6-bisphosphate <=> Glycerone phosphate + D-Glyceraldehyde 3-phosphate (R01068, EC 4.1.2.13). Catalysed by fructose-bisphosphate aldolase, class II: FH42_12740, FH42_17330, FH42_22670; fructose-bisphosphate aldolase, class I: FH42_08860.
4. D-Fructose 1,6-bisphosphate => D-Fructose 6-phosphate. D-Fructose 1,6-bisphosphate + H2O <=> D-Fructose 6-phosphate + Orthophosphate (R00762, EC 3.1.3.11). Catalysed by fructose-1,6-bisphosphatase II: FH42_16355; fructose-1,6-bisphosphatase I: FH42_19495.

Further reactions:
- Acetate <=> Acetyl phosphate. ATP + Acetate <=> ADP + Acetyl phosphate (R00315, EC 2.7.2.1). Catalysed by acetate kinase: FH42_09550.
- Acetyl phosphate <=> Acetyl-CoA. Acetyl-CoA + Orthophosphate <=> CoA + Acetyl phosphate (R00230, EC 2.3.1.8). Catalysed by phosphate acetyltransferase: FH42_09555.
- Acetate <=> Acetyl-CoA. ATP + Acetate + CoA <=> AMP + Diphosphate + Acetyl-CoA (R00235, EC 6.2.1.1). Catalysed by acetyl-CoA synthetase: FH42_18730.
- (2R)-3-Sulfolactate => 3-Sulfopyruvate. (2R)-3-Sulfolactate + NAD+ <=> 3-Sulfopyruvate + NADH + H+ (R07136, EC 1.1.1.37). Catalysed by malate dehydrogenase: FH42_14545.
- D-Fructose 6-phosphate => D-Fructose 1,6-bisphosphate. ATP + D-Fructose 6-phosphate <=> ADP + D-Fructose 1,6-bisphosphate (R00756, EC 2.7.1.11). Catalysed by 6-phosphofructokinase 1: FH42_17470, FH42_17315; 6-phosphofructokinase 2: FH42_07030.
- L-Serine => 5,10-Methylenetetrahydromethanopterin. L-Serine + 5,6,7,8-Tetrahydromethanopterin <=> 5,10-Methylenetetrahydromethanopterin + Glycine + H2O (R09099, EC 2.1.2.1). Catalysed by glycine hydroxymethyltransferase: FH42_10485.
- 2-Phospho-D-glycerate <=> 3-Phospho-D-glycerate (R01518, EC 5.4.2.11, 5.4.2.12). Catalysed by 2,3-bisphosphoglycerate-dependent phosphoglycerate mutase: gpmA (FH42_24855); 2,3-bisphosphoglycerate-independent phosphoglycerate mutase: FH42_16135; 2,3-bisphosphoglycerate-dependent phosphoglycerate mutase: FH42_20780.
- Formate => CO2. Formate + NAD+ <=> H+ + CO2 + NADH (R00519, EC 1.17.1.9). Catalysed by formate dehydrogenase major subunit: FH42_17295, FH42_17300; formate dehydrogenase iron-sulfur subunit: FH42_17290; formate dehydrogenase subunit gamma: FH42_17285.
- CO2 => Formate. CO2 + Hydrogen <=> Formate (R12754, EC 1.17.98.5). Catalysed by formate dehydrogenase (hydrogenase) / hydrogen-dependent carbon dioxide reductase: FH42_18745, FH42_18750, FH42_06545.
- Pyruvate => Phosphoenolpyruvate. ATP + Pyruvate + H2O <=> AMP + Phosphoenolpyruvate + Orthophosphate (R00199, EC 2.7.9.2). Catalysed by pyruvate, water dikinase: FH42_06910.
- S-(Hydroxymethyl)glutathione => S-Formylglutathione. S-(Hydroxymethyl)glutathione + NAD+ <=> S-Formylglutathione + NADH + H+ (R06983, EC 1.1.1.284). Catalysed by S-(hydroxymethyl)glutathione dehydrogenase / alcohol dehydrogenase: FH42_26430, FH42_05860.
- S-Formylglutathione => Formate. S-Formylglutathione + H2O <=> Formate + Glutathione (R00527, EC 3.1.2.12). Catalysed by S-formylglutathione hydrolase: FH42_09080.

Compounds on the reference map, across all species:
CO2; Pyruvate; Acetyl-CoA; Acetate; Oxaloacetate; Glycine; Glyoxylate; Formate; L-Serine; Formaldehyde; Phosphoenolpyruvate; L-Tyrosine; D-Fructose 6-phosphate; Tetrahydrofolate; Glycerone phosphate; D-Glyceraldehyde 3-phosphate; Methanol; 5,10-Methylenetetrahydrofolate; (S)-Malate; Hydroxypyruvate; Glycerone; 3-Phospho-D-glycerate; D-Ribulose 5-phosphate; Methylamine; Acetyl phosphate; D-Xylulose 5-phosphate; CO; D-Glycerate; 2-Oxoadipate; D-Fructose 1,6-bisphosphate; Tyramine; Dimethylamine; Trimethylamine; Sulfoacetaldehyde; 2-Phospho-D-glycerate; Methanofuran; Coenzyme F420; Formylmethanofuran; O-Phospho-L-serine; S-Formylglutathione; N-Methyl-L-glutamate; Reduced coenzyme F420; Trimethylamine N-oxide; 5,6,7,8-Tetrahydromethanopterin; 5-Formyl-5,6,7,8-tetrahydromethanopterin; Methane; 3-Phosphonooxypyruvate; Coenzyme M; 2-(Methylthio)ethanesulfonate; 5,10-Methenyltetrahydromethanopterin; L-Malyl-CoA; 5,10-Methylenetetrahydromethanopterin; 5-Methyl-5,6,7,8-tetrahydromethanopterin; Coenzyme B; 5-Amino-6-(1-D-ribitylamino)uracil; Coenzyme M 7-mercaptoheptanoylthreonine-phosphate heterodisulfide; 3-Sulfopyruvate; D-arabino-Hex-3-ulose 6-phosphate; (2R)-O-Phospho-3-sulfolactate; (2R)-3-Sulfolactate; S-(Hydroxymethyl)glutathione; (R)-(Homo)2-citrate; 2-Oxopimelate; 2-Oxosuberate; 7-Oxoheptanoic acid; 7-Mercaptoheptanoic acid; 7-Mercaptoheptanoylthreonine; (-)-threo-Iso(homo)2-citrate; (R)-(Homo)3-citrate; (-)-threo-Iso(homo)3-citrate; 5-Methyl-H4SPT; Tetrahydrosarcinapterin; Coenzyme F420-3; Coenzyme F420-1; Coenzyme F420-0; 7,8-Didemethyl-8-hydroxy-5-deazariboflavin; (2S)-Lactyl-2-diphospho-5'-guanosine; (2S)-2-Phospholactate; cis-(Homo)2-aconitate; cis-(Homo)3-aconitate; gamma-Glutamyltyramine; (5-Formylfuran-3-yl)methyl phosphate; [5-(Aminomethyl)furan-3-yl]methyl phosphate; [5-(Aminomethyl)furan-3-yl]methyl diphosphate; (4-{4-[2-(gamma-L-Glutamylamino)ethyl]phenoxymethyl}furan-2-yl)methanamine; 5-Amino-5-(4-hydroxybenzyl)-6-(D-ribitylimino)-5,6-dihydrouracil; Dehydro coenzyme F420-0; Enolpyruvoyl-2-diphospho-5'-guanosine

The pathway described above: Methane metabolism - Klebsiella pneumoniae blaNDM-1
KEGG pathway kpb00680
Class: Metabolism > Energy metabolism

Methane is metabolized principally by methanotrophs and methanogens in the global carbon cycle. Methanotrophs consume methane as the only source of carbon, while methanogens produce methane as a metabolic byproduct. Methylotrophs, which are microorganisms that can obtain energy for growth by oxidizing one-carbon compounds, such as methanol and methane, are situated between methanotrophs and methanogens. Methanogens can obtain energy for growth by converting a limited number of substrates to methane under anaerobic conditions. Three types of methanogenic pathways are known: CO2 to methane, methanol to methane, and acetate to methane. Methanogens use 2-mercaptoethanesulfonate (CoM; coenzyme M) as the terminal methyl carrier in methanogenesis and have four enzymes for CoM biosynthesis. Coenzyme B-Coenzyme M heterodisulfide reductase (Hdr), requiring for the final reaction steps of methanogenic pathway, is divided into two types: cytoplasmic HdrABC in most methanogens and membrane-bound HdrED in Methanosarcina species. In methanotrophs and methyltrophs methane is oxidized to form formaldehyde, which is at the diverging point for further oxidation to CO2 for energy source and assimilation for biosynthesis. There are three pathways that convert formaldehyde to C2 or C3 compounds: serine pathway, ribulose monophosphate pathway, and xylulose monophosphate pathway. The first two pathways are found in prokaryotes and the third is found in yeast. As a special case of methylotrophs, various amines can be used as carbon sources in trimethylamine metabolism.

Modules complete in this genome:
- Serine biosynthesis, glycerate-3P => serine (M00020)

Related pathways:
- Glycolysis / Gluconeogenesis; Pentose phosphate pathway; Glycine, serine and threonine metabolism; Lysine biosynthesis; Glyoxylate and dicarboxylate metabolism; Other carbon fixation pathways; Riboflavin metabolism; Folate biosynthesis; Nitrogen metabolism; Sulfur metabolism
